folate polyglutamylation in an organism or community that the file does not name
Subsystem of genome6 (anttonalberdi/metadeep), a genome-scale metabolic model of an organism or community that the file does not name. It holds 5 reactions and 5 genes.
The model file names no subsystems; reactions are grouped by the subsystem or pathway that their identifiers have in BiGG, VMH, KEGG or MetaCyc, so a group may be only a fragment of its pathway.

reaction | equation | compartment | EC | gene rule | PMID
GLYOHMETRANS-RXN: 5,10-methylenetetrahydrofolate:glycine hydroxymethyltransferase | L-serine + a tetrahydrofolate ⇌ glycine + a 5,10-methylenetetrahydrofolate + H2O | cytosol | - | NODE_633_length_33035_cov_30.017223_10 | -
RXN0-2921: methylene-tetrahydrofolylpolyglutamate synthetase | a 5,10-methylenetetrahydrofolate + L-glutamate + ATP → a 5,10-methylenetetrahydrofolate + ADP + phosphate | cytosol | - | (NODE_106_length_88995_cov_33.936699_56) or (NODE_839_length_26612_cov_26.104116_17) | -
FOLYLPOLYGLUTAMATESYNTH-RXN: folylpoly-α-glutamate synthetase | a tetrahydrofolate + L-glutamate + ATP → a tetrahydrofolate + ADP + phosphate | cytosol | - | (NODE_106_length_88995_cov_33.936699_56) or (NODE_839_length_26612_cov_26.104116_17) | -
FORMATETHFLIG-RXN: formate:tetrahydropteroylpolyglutamate ligase | a tetrahydrofolate + ATP + formate → an N10-formyltetrahydrofolate + ADP + phosphate | cytosol | - | (NODE_247_length_60951_cov_33.006569_32) or (NODE_165_length_75004_cov_27.181016_63) | -
FORMYLTHFGLUSYNTH-RXN: 10-formyl-tetrahydrofolylpolyglutamate synthetase | an N10-formyltetrahydrofolate + L-glutamate + ATP → an N10-formyltetrahydrofolate + ADP + phosphate | cytosol | - | (NODE_106_length_88995_cov_33.936699_56) or (NODE_839_length_26612_cov_26.104116_17) | -

Genes: NODE_633_length_33035_cov_30.017223_10, NODE_106_length_88995_cov_33.936699_56, NODE_839_length_26612_cov_26.104116_17, NODE_247_length_60951_cov_33.006569_32, NODE_165_length_75004_cov_27.181016_63